KBase model GCF_000973725.1: Exchange and demand reactions
Organism: Pontibacter korlensis
75 reactions.

Boundary reactions, extracellular space, leaves the system: CO2; Gly-Gln; Deoxyuridine; Succinate; L-Alanine; Fumarate; L-Arginine; Gly-Tyr; Deoxycytidine; Gly-Phe; Glycine; Galactose; Ornithine; ala-L-asp-L; BET; Gly-Cys; ala-L-glu-L; Gly-Leu; L-Isoleucine; Hg2+; gly-glu-L; Cytidine; Deoxyadenosine; met-L-ala-L; Glucuronate; HYXN; Ala-His; Adenosine; Deoxyinosine; Deoxyguanosine; Uridine; Gly-Met; Xylose; Choline; Thymidine; L-Leucine; Cys-Gly; H2S2O3; ala-L-Thr-L; 4-Hydroxy-benzylalcohol; Glycolaldehyde; L-Valine; Ala-Gln; Cd2+; Inosine; L-alanylglycine; D-Galacturonate; Ala-Leu; gly-pro-L; L-Glutamate; gly-asp-L; gly-asn-L; Pb; L-Proline.

Boundary reactions, extracellular space, both ways: Fe2+; Co2+; Mg; Zn2+; Mn2+; Cl-; fe3; D-Glucose; NH3; Na+; Phosphate; Ca2+; K+; O2; H+; H2O; Cu2+; Sulfate.

Boundary reactions, cytosol, leaves the system: glycogen(n-1); S-Adenosyl-4-methylthio-2-oxobutanoate; Biomass.